The Consensus Genome-Scale Metabolic Model of Yeast (hongzhonglu/digital_cell_course): Arginine biosynthesis
Organism: Saccharomyces cerevisiae S288C
8 reactions and 7 genes.

1. acetylglutamate kinase, EC 1.2.1.38, 2.7.2.8
   ATP + N-acetyl-L-glutamate → ADP + N-acetyl-L-gamma-glutamyl phosphate  (mitochondrion)
   Genes: ARG56

2. N-acetyl-g-glutamyl-phosphate reductase, EC 1.2.1.38, 2.7.2.8
   H+ + N-acetyl-L-gamma-glutamyl phosphate + NADPH → 2-acetamido-5-oxopentanoate + NADP(+) + phosphate  (mitochondrion)
   Genes: ARG56

3. acteylornithine transaminase, EC 2.6.1.11
   2-acetamido-5-oxopentanoate + L-glutamate → 2-oxoglutarate + N(2)-acetyl-L-ornithine  (mitochondrion)
   Genes: ARG8

4. ornithine transacetylase, EC 2.3.1.1, 2.3.1.35
   L-glutamate + N(2)-acetyl-L-ornithine → N-acetyl-L-glutamate + ornithine  (mitochondrion)
   Genes: ARG7

5. arginase, EC 3.5.3.1
   H2O + L-arginine → ornithine + urea  (cytoplasm)
   Genes: CAR1

6. ornithine carbamoyltransferase, EC 2.1.3.3
   carbamoyl phosphate + ornithine → H+ + L-citrulline + phosphate  (cytoplasm)
   Genes: ARG3

7. argininosuccinate synthase, EC 6.3.4.5
   ATP + L-aspartate + L-citrulline ⇌ (N(omega)-L-arginino)succinic acid + AMP + diphosphate + H+  (cytoplasm)
   Genes: ARG1
   Evidence: PMID 35347
   Note: MetaNetX ID curated (PR #220)

8. argininosuccinate lyase, EC 4.3.2.1
   (N(omega)-L-arginino)succinic acid ⇌ fumarate + L-arginine  (cytoplasm)
   Genes: ARG4
   Note: MetaNetX ID curated (PR #220)